Fatty Acid Metabolism in an organism or community that the file does not name (part 1 of 2)
Subsystem of Model Exported from COBRA Toolbox (felipeg210303/Bacillus_GEMs_Paper), a genome-scale metabolic model of an organism or community that the file does not name. It holds 195 reactions and 1 gene.

- H+ + NADH + Trans-Tetradec-2-enoyl-[acyl-carrier protein] => NAD+ + Tetradecanoyl-[acp]|Tetradecanoyl-[acyl-carrier protein]|Myristoyl-[acyl-carrier protein]|myristoyl-[acyl-carrier protein]|Myris... <Preview truncated at 128 characters> in the cytoplasm. Enoyl-[acyl-carrier-protein] reductase [NADh] (EC 1.3.1.9);Enoyl-[acyl-carrier-protein] reductase [FMN] (EC 1.3.1.9) homolog(BSU... <Preview truncated at 128 characters>, no gene assigned.
- H+ + Malonyl-[acyl-carrier protein] + Tetradecanoyl-[acp]|Tetradecanoyl-[acyl-carrier protein]|Myristoyl-[acyl-carrier protein]|myristoyl-[acyl-carrier protein]|Myris... <Preview truncated at 128 characters> => 3-Oxohexadecanoyl-[acyl-carrier protein] + Acyl carrier protein + CO2 in the cytoplasm. 3-oxoacyl-[acyl-carrier-protein] synthase III (EC 2.3.1.41);3-oxoacyl-[acyl-carrier-protein] synthase, KASIII (EC 2.3.1.41)(BSU1... <Preview truncated at 128 characters>, no gene assigned.
- Acyl carrier protein + Acetyl-CoA <=> Acetyl-ACP + CoA in the cytoplasm. 3-oxoacyl-[acyl-carrier-protein] synthase III (EC 2.3.1.41);3-oxoacyl-[acyl-carrier-protein] synthase, KASIII (EC 2.3.1.41)(BSU1... <Preview truncated at 128 characters>, no gene assigned.
- Lipoyl-carrierproteinE2 | [Lipoyl-carrierproteinE2]-L-lysine | [E2protein]-L-lysine + Octanoyl-ACP (n-C8:0ACP) <=> Acyl carrier protein + [Lipoyl-carrierproteinE2]-N6-octanoyl-L-lysine | [E2protein]-N6-octanoyl-L-lysine in the cytoplasm. octanoyl-[acp]:lipoyl-carrier-protein-E2N-octanoyltransferase, no gene assigned.
- GlycinecleavagesystemH | [GlycinecleavagesystemH]-L-lysine | [GcvH]-L-lysine | [GCSH]-L-lysine + Octanoyl-ACP (n-C8:0ACP) <=> Acyl carrier protein + [GlycinecleavagesystemH]-N6-octanoyl-L-lysine | [GcvH]-N6-octanoyl-L-lysine | [GCSH]-N6-octanoyl-L-lysine in the cytoplasm. octanoyl-[acp]:Glycine-cleavage-system-hN-octanoyltransferase, no gene assigned.
- Acyl carrier protein + H2O => Apoprotein + H+ + Pantetheine 4-phosphate in the cytoplasm. [acyl-carrier-protein] phosphodiesterase (EC 3.1.4.14), no gene assigned.
- Apoprotein + CoA => Acyl carrier protein + H+ + Adenosine 3,5-bisphosphate in the cytoplasm. Acyl-carrier protein synthase (EC 2.7.8.7), no gene assigned.
- Acyl carrier protein + Malonyl CoA => CoA + Malonyl-[acyl-carrier protein] in the cytoplasm. Malonyl CoA-acyl carrier protein transacylase (EC 2.3.1.39), no gene assigned.
- 2-methylbutanoyl-ACP|2-methylbutyryl-ACP + H+ + Malonyl-[acyl-carrier protein] => 4-methyl-3-oxo-hexanoyl-ACP + Acyl carrier protein + CO2 in the cytoplasm. 3-oxoacyl-[acyl-carrier-protein] synthase III (EC 2.3.1.41);3-oxoacyl-[acyl-carrier-protein] synthase, KASIII (EC 2.3.1.41)(BSU1... <Preview truncated at 128 characters> (EC 2.3.1.0), no gene assigned.
- 2-Methylbutanoyl-CoA + Acyl carrier protein <=> 2-methylbutanoyl-ACP|2-methylbutyryl-ACP + CoA in the cytoplasm. Malonyl CoA-acyl carrier protein transacylase (EC 2.3.1.39) (EC 2.3.1.0), no gene assigned.
- Acyl carrier protein + Isovaleryl-CoA <=> 3-methylbutanoyl-ACP|isovaleryl-ACP + CoA in the cytoplasm. Malonyl CoA-acyl carrier protein transacylase (EC 2.3.1.39) (EC 2.3.1.0), no gene assigned.
- 3-methylbutanoyl-ACP|isovaleryl-ACP + H+ + Malonyl-[acyl-carrier protein] => 5-methyl-3-oxo-hexanoyl-ACP + Acyl carrier protein + CO2 in the cytoplasm. 3-oxoacyl-[acyl-carrier-protein] synthase III (EC 2.3.1.41);3-oxoacyl-[acyl-carrier-protein] synthase, KASIII (EC 2.3.1.41)(BSU1... <Preview truncated at 128 characters> (EC 2.3.1.0), no gene assigned.
- Acyl carrier protein + Isobutyryl-CoA <=> 2-methylpropionyl-ACP|isobutyryl-ACP + CoA in the cytoplasm. Malonyl CoA-acyl carrier protein transacylase (EC 2.3.1.39) (EC 2.3.1.0), no gene assigned.
- 2-methylpropionyl-ACP|isobutyryl-ACP + H+ + Malonyl-[acyl-carrier protein] => 4-methyl-3-oxo-pentanoyl-ACP + Acyl carrier protein + CO2 in the cytoplasm. 3-oxoacyl-[acyl-carrier-protein] synthase III (EC 2.3.1.41);3-oxoacyl-[acyl-carrier-protein] synthase, KASIII (EC 2.3.1.41)(BSU1... <Preview truncated at 128 characters> (EC 2.3.1.0), no gene assigned.
- 8-methyl-decanoyl-ACP + H+ + Malonyl-[acyl-carrier protein] => 10-methyl-3-oxo-dodecanoyl-ACP + Acyl carrier protein + CO2 in the cytoplasm. 3-oxoacyl-[acyl-carrier-protein] synthase III (EC 2.3.1.41);3-oxoacyl-[acyl-carrier-protein] synthase, KASIII (EC 2.3.1.41)(BSU1... <Preview truncated at 128 characters> (EC 2.3.1.0), no gene assigned.
- 10-methyl-3-oxo-dodecanoyl-ACP + H+ + NADPH <=> 10-methyl-3-hydroxy-dodecanoyl-ACP + NADP+ in the cytoplasm. 3-oxoacyl-[acyl-carrier protein] reductase (EC 1.1.1.100);3-oxoacyl-[acyl-carrier protein] reductase(BSU16870);3-oxoacyl-[acyl-c... <Preview truncated at 128 characters> (EC 1.1.1.0), no gene assigned.
- 12-methyl-tetra-decanoyl-ACP + H+ + Malonyl-[acyl-carrier protein] => 14-methyl-3-oxo-hexa-decanoyl-ACP + Acyl carrier protein + CO2 in the cytoplasm. 3-oxoacyl-[acyl-carrier-protein] synthase III (EC 2.3.1.41);3-oxoacyl-[acyl-carrier-protein] synthase, KASIII (EC 2.3.1.41)(BSU1... <Preview truncated at 128 characters> (EC 2.3.1.0), no gene assigned.
- 5-methyl-trans-hex-2-enoyl-ACP + H+ + Malonyl-[acyl-carrier protein] => 7-methyl-3-oxo-octanoyl-ACP + Acyl carrier protein + CO2 in the cytoplasm. 3-oxoacyl-[acyl-carrier-protein] synthase III (EC 2.3.1.41);3-oxoacyl-[acyl-carrier-protein] synthase, KASIII (EC 2.3.1.41)(BSU1... <Preview truncated at 128 characters> (EC 2.3.1.0), no gene assigned.
- CoA + Tetradecanoyl-[acp]|Tetradecanoyl-[acyl-carrier protein]|Myristoyl-[acyl-carrier protein]|myristoyl-[acyl-carrier protein]|Myris... <Preview truncated at 128 characters> => Acyl carrier protein + Tetradecanoyl-CoA (n-C14:0CoA) in the cytoplasm. Malonyl CoA-acyl carrier protein transacylase (EC 2.3.1.39), no gene assigned.
- 0.07 Iso C170 CoA + 0.17 Anteiso C170 CoA + 0.01 Iso C140 CoA + 0.2 Iso C150 CoA + 0.34 Anteiso C150 CoA + 0.05 Iso C160 CoA + Glycerol 3-phosphate + 0.1 Palmitoyl-CoA (n-C16:0CoA) + 0.03 Stearyl CoA n C180CoA + 0.03 Tetradecanoyl-CoA (n-C14:0CoA) => 0.01 1 Acyl sn glycerol 3 phsophate + CoA in the cytoplasm. Glycerol 3 phosphate O acyltransferase, no gene assigned.
- 0.01 1 Acyl sn glycerol 3 phsophate + 0.07 Iso C170 CoA + 0.17 Anteiso C170 CoA + 0.01 Iso C140 CoA + 0.2 Iso C150 CoA + 0.34 Anteiso C150 CoA + 0.05 Iso C160 CoA + 0.1 Palmitoyl-CoA (n-C16:0CoA) + 0.03 Stearyl CoA n C180CoA + 0.03 Tetradecanoyl-CoA (n-C14:0CoA) <=> 0.01 1 2 diacyl sn glycerol 3 phosphate + CoA in the cytoplasm. 1 acylglycerol 3 phosphate O acyltransferase, no gene assigned.
- 0.01 1 2 diacyl sn glycerol 3 phosphate + H2O => 0.01 1 2 diacylglycerol + Phosphate in the cytoplasm. Phosphatidic acid phosphatase, encoded by GAP.
- 0.01 1 2 diacylglycerol + ATP => 0.01 1 2 diacyl sn glycerol 3 phosphate + ADP + H+ in the cytoplasm. Diacylglycerol kinase, no gene assigned.
- 0.01 1 2 diacyl sn glycerol 3 phosphate + CTP + H+ => 0.01 CDPdiacylglycerol B subtilis + Diphosphate in the cytoplasm. Phosphatidate cytidylyltransferase, no gene assigned.
- 0.01 CDPdiacylglycerol B subtilis + L-Serine => CMP + H+ + 0.01 Phosphatidylserine B subtilis in the cytoplasm. CDPdiacylglycerol serine O phosphatidyltransferase, no gene assigned.
- 0.01 Phosphatidylserine B subtilis => CO2 + 0.01 Phosphatidylethanolamine B subtilis in the cytoplasm. Phosphatidylserine decarboxylase, no gene assigned.
- 0.01 CDPdiacylglycerol B subtilis + Glycerol 3-phosphate => CMP + H+ + 0.01 Phosphatidylglycerophosphate B subtilis in the cytoplasm. CDPdiacylglycerolsn glycerol 3 phosphate 3 phosphatidyltransferase, no gene assigned.
- H2O + 0.01 Phosphatidylglycerophosphate B subtilis => 0.01 Phosphatidylglycerol B subtils + Phosphate in the cytoplasm. Phosphatidylglycerophosphate phosphohydrolase, encoded by GAP.
- ATP + L-Lysine + 0.01 Phosphatidylglycerol B subtils => AMP + H+ + 0.01 Lysylphophatidylglycerol + Diphosphate in the cytoplasm. Lysylphosphatidylglycerol synthesis, encoded by GAP.
- 0.02 Phosphatidylglycerol B subtils => 0.01 Cardiolipin B subtilis + Glycerol in the cytoplasm. Cardiolipin synthase, no gene assigned.
- 2 Phosphatidylglycerol (dihexadecanoyl, n-C16:0) <=> Glycerol + Palmitoylcardiolipin (B. subtilis) in the cytoplasm. Cardiolipin synthetase (EC 2.7.8.-), no gene assigned.
- 2 Phosphatidylglycerol (ditetradecanoyl, n-C14:0) <=> Glycerol + Myristoylcardiolipin (B. subtilis) in the cytoplasm. Cardiolipin synthetase (EC 2.7.8.-), no gene assigned.
- 2 Phosphatidylglycerol (dioctadecanoyl, n-C18:0) <=> Glycerol + Stearoylcardiolipin (B. subtilis) in the cytoplasm. Cardiolipin synthetase (EC 2.7.8.-), no gene assigned.
- 2 Diisoheptadecanoylphosphatidylglycerol <=> Glycerol + Isoheptadecanoylcardiolipin (B. subtilis) in the cytoplasm. Cardiolipin synthetase (EC 2.7.8.-), no gene assigned.
- 2 Dianteisoheptadecanoylphosphatidylglycerol <=> Anteisoheptadecanoylcardiolipin (B. subtilis) + Glycerol in the cytoplasm. Cardiolipin synthetase (EC 2.7.8.-), no gene assigned.
- 2 Diisopentadecanoylphosphatidylglycerol <=> Glycerol + Isopentadecanoylcardiolipin (B. subtilis) in the cytoplasm. Cardiolipin synthetase (EC 2.7.8.-), no gene assigned.
- 2 Dianteisopentadecanoylphosphatidylglycerol <=> Anteisopentadecanoylcardiolipin (B. subtilis) + Glycerol in the cytoplasm. Cardiolipin synthetase (EC 2.7.8.-), no gene assigned.
- 2 Diisohexadecanoylphosphatidylglycerol <=> Glycerol + Isohexadecanoylcardiolipin (B. subtilis) in the cytoplasm. Cardiolipin synthetase (EC 2.7.8.-), no gene assigned.
- 0.01 1 2 diacylglycerol + UDPglucose => H+ + 0.01 Monoglucosyl 1 2 diacylglycerol + UDP in the cytoplasm. UDP glucosyltransferase  monoglucosyl, no gene assigned.
- 0.01 1 2 diacylglycerol + 3 UDPglucose => 3 H+ + 0.01 Triglucosyl 1 2 diacylglycerol + 3 UDP in the cytoplasm. UDP glucosyltransferase  triglucosyl, no gene assigned.
- 0.01 1 2 diacylglycerol + 2 UDPglucose => 0.01 Diglucosyl 1 2 diacylglycerol + 2 H+ + 2 UDP in the cytoplasm. UDP glucosyltransferase  diglucosyl, no gene assigned.
- Glycerol 3-phosphate + Tetradecanoyl-CoA (n-C14:0CoA) => 1-tetradecanoyl-sn-glycerol 3-phosphate + CoA in the cytoplasm. Phosphate:acyl-ACP acyltransferase PlsX;Acyl-phosphate:glycerol-3-phosphate O-acyltransferase PlsY(BSU18070) (EC 2.3.1.15), no gene assigned.
- 1-tetradecanoyl-sn-glycerol 3-phosphate + Tetradecanoyl-CoA (n-C14:0CoA) => 1,2-ditetradecanoyl-sn-glycerol 3-phosphate + CoA in the cytoplasm. 1-acyl-sn-glycerol-3-phosphate acyltransferase (EC 2.3.1.51), no gene assigned.
- 1-tetradecanoyl-sn-glycerol 3-phosphate + Iso C140 CoA => 1,2-diisotetradecanoyl-sn-glycerol 3-phosphate + CoA in the cytoplasm. 1-acyl-sn-glycerol-3-phosphate acyltransferase (EC 2.3.1.51), no gene assigned.
- NAD+ + Tetradecanoyl-CoA (n-C14:0CoA) <=> H+ + NADH + Trans-Tetradec-2-enoyl-CoA in the cytoplasm. Acyl-CoA dehydrogenase (tetradecanoyl-CoA) (EC 1.3.99.3), no gene assigned.
- (S)-3-Hydroxytetradecanoyl-CoA <=> H2O + Trans-Tetradec-2-enoyl-CoA in the cytoplasm. 3-hydroxyacyl-CoA dehydratase (3-hydroxytetradecanoyl-CoA) (EC 4.2.1.17, 4.2.1.74), no gene assigned.
- H+ + NADH + Trans-Hexadec-2-enoyl-[acyl-carrier protein] => Hexadecanoyl-acp + NAD+ in the cytoplasm. Enoyl-[acyl-carrier-protein] reductase [NADh] (EC 1.3.1.9);Enoyl-[acyl-carrier-protein] reductase [FMN] (EC 1.3.1.9) homolog(BSU... <Preview truncated at 128 characters>, no gene assigned.
- CoA + Hexadecanoyl-acp => Acyl carrier protein + Palmitoyl-CoA (n-C16:0CoA) in the cytoplasm. Malonyl CoA-acyl carrier protein transacylase (EC 2.3.1.39), no gene assigned.
- Glycerol 3-phosphate + Palmitoyl-CoA (n-C16:0CoA) => 1-hexadecanoyl-sn-glycerol 3-phosphate + CoA in the cytoplasm. Phosphate:acyl-ACP acyltransferase PlsX;Acyl-phosphate:glycerol-3-phosphate O-acyltransferase PlsY(BSU18070) (EC 2.3.1.15), no gene assigned.
- 1-hexadecanoyl-sn-glycerol 3-phosphate + Palmitoyl-CoA (n-C16:0CoA) => 1,2-dihexadecanoyl-sn-glycerol 3-phosphate + CoA in the cytoplasm. 1-acyl-sn-glycerol-3-phosphate acyltransferase (EC 2.3.1.51), no gene assigned.
- 1-hexadecanoyl-sn-glycerol 3-phosphate + Iso C160 CoA => 1,2-diisohexadecanoyl-sn-glycerol 3-phosphate + CoA in the cytoplasm. 1-acyl-sn-glycerol-3-phosphate acyltransferase (EC 2.3.1.51), no gene assigned.
- NAD+ + Palmitoyl-CoA (n-C16:0CoA) <=> H+ + Trans-Hexadec-2-enoyl-CoA + NADH in the cytoplasm. Acyl-CoA dehydrogenase (hexadecanoyl-CoA), no gene assigned.
- (S)-3-Hydroxyhexadecanoyl-CoA <=> H2O + Trans-Hexadec-2-enoyl-CoA in the cytoplasm. 3-hydroxyacyl-CoA dehydratase (3-hydroxyhexadecanoyl-CoA) (EC 4.2.1.17, 4.2.1.74), no gene assigned.
- 4-methyl-trans-hex-2-enoyl-ACP + H+ + NADH => 4-methyl-hexanoyl-ACP + NAD+ in the cytoplasm. Enoyl-[acyl-carrier-protein] reductase [NADh] (EC 1.3.1.9);Enoyl-[acyl-carrier-protein] reductase [FMN] (EC 1.3.1.9) homolog(BSU... <Preview truncated at 128 characters> (EC 1.3.1.0), no gene assigned.
- 6-methyl-trans-oct-2-enoyl-ACP + H+ + NADH => 6-methyl-octanoyl-ACP + NAD+ in the cytoplasm. Enoyl-[acyl-carrier-protein] reductase [NADh] (EC 1.3.1.9);Enoyl-[acyl-carrier-protein] reductase [FMN] (EC 1.3.1.9) homolog(BSU... <Preview truncated at 128 characters> (EC 1.3.1.0), no gene assigned.
- 8-methyl-trans-dec-2-enoyl-ACP + H+ + NADH => 8-methyl-decanoyl-ACP + NAD+ in the cytoplasm. Enoyl-[acyl-carrier-protein] reductase [NADh] (EC 1.3.1.9);Enoyl-[acyl-carrier-protein] reductase [FMN] (EC 1.3.1.9) homolog(BSU... <Preview truncated at 128 characters> (EC 1.3.1.0), no gene assigned.
- 10-methyl-trans-dodec-2-enoyl-ACP + H+ + NADH => 10-methyl-dodecanoyl-ACP + NAD+ in the cytoplasm. Enoyl-[acyl-carrier-protein] reductase [NADh] (EC 1.3.1.9);Enoyl-[acyl-carrier-protein] reductase [FMN] (EC 1.3.1.9) homolog(BSU... <Preview truncated at 128 characters> (EC 1.3.1.0), no gene assigned.
- 12-methyl-trans-tetra-dec-2-enoyl-ACP + H+ + NADH => 12-methyl-tetra-decanoyl-ACP + NAD+ in the cytoplasm. Enoyl-[acyl-carrier-protein] reductase [NADh] (EC 1.3.1.9);Enoyl-[acyl-carrier-protein] reductase [FMN] (EC 1.3.1.9) homolog(BSU... <Preview truncated at 128 characters> (EC 1.3.1.0), no gene assigned.
- 12-methyl-tetra-decanoyl-ACP + CoA => Acyl carrier protein + Anteiso C150 CoA in the cytoplasm. Malonyl CoA-acyl carrier protein transacylase (EC 2.3.1.39) (EC 2.3.1.0), no gene assigned.
- Anteiso C150 CoA + Glycerol 3-phosphate => 1-anteisopentadecanoyl-sn-glycerol 3-phosphate + CoA in the cytoplasm. Phosphate:acyl-ACP acyltransferase PlsX;Acyl-phosphate:glycerol-3-phosphate O-acyltransferase PlsY(BSU18070) (EC 2.3.1.15), no gene assigned.
- 1-anteisopentadecanoyl-sn-glycerol 3-phosphate + Anteiso C150 CoA => 1,2-dianteisopentadecanoyl-sn-glycerol 3-phosphate + CoA in the cytoplasm. 1-acyl-sn-glycerol-3-phosphate acyltransferase (EC 2.3.1.51), no gene assigned.
- 14-methyl-trans-hexa-dec-2-enoyl-ACP + H+ + NADH => 14-methyl-hexa-decanoyl-ACP + NAD+ in the cytoplasm. Enoyl-[acyl-carrier-protein] reductase [NADh] (EC 1.3.1.9);Enoyl-[acyl-carrier-protein] reductase [FMN] (EC 1.3.1.9) homolog(BSU... <Preview truncated at 128 characters> (EC 1.3.1.0), no gene assigned.
- 14-methyl-hexa-decanoyl-ACP + CoA => Acyl carrier protein + fa12coa|Anteiso-C17:0 CoA Anteisoheptadecanoyl-CoA in the cytoplasm. Malonyl CoA-acyl carrier protein transacylase (EC 2.3.1.39) (EC 2.3.1.0), no gene assigned.
- fa12coa|Anteiso-C17:0 CoA Anteisoheptadecanoyl-CoA + Glycerol 3-phosphate => 1-anteisoheptadecanoyl-sn-glycerol 3-phosphate + CoA in the cytoplasm. Phosphate:acyl-ACP acyltransferase PlsX;Acyl-phosphate:glycerol-3-phosphate O-acyltransferase PlsY(BSU18070) (EC 2.3.1.15), no gene assigned.
- 5-methyl-trans-hex-2-enoyl-ACP + H+ + NADH => 5-methyl-trans-hex-2-enoyl-ACP + NAD+ in the cytoplasm. Enoyl-[acyl-carrier-protein] reductase [NADh] (EC 1.3.1.9);Enoyl-[acyl-carrier-protein] reductase [FMN] (EC 1.3.1.9) homolog(BSU... <Preview truncated at 128 characters> (EC 1.3.1.0), no gene assigned.
- 7-methyl-trans-oct-2-enoyl-ACP + H+ + NADH => 7-methyl-octanoyl-ACP + NAD+ in the cytoplasm. Enoyl-[acyl-carrier-protein] reductase [NADh] (EC 1.3.1.9);Enoyl-[acyl-carrier-protein] reductase [FMN] (EC 1.3.1.9) homolog(BSU... <Preview truncated at 128 characters> (EC 1.3.1.0), no gene assigned.
- 9-methyl-trans-dec-2-enoyl-ACP + H+ + NADH => 9-methyl-decanoyl-ACP + NAD+ in the cytoplasm. Enoyl-[acyl-carrier-protein] reductase [NADh] (EC 1.3.1.9);Enoyl-[acyl-carrier-protein] reductase [FMN] (EC 1.3.1.9) homolog(BSU... <Preview truncated at 128 characters> (EC 1.3.1.0), no gene assigned.
- 11-methyl-trans-dodec-2-enoyl-ACP + H+ + NADH => 11-methyl-dodecanoyl-ACP + NAD+ in the cytoplasm. Enoyl-[acyl-carrier-protein] reductase [NADh] (EC 1.3.1.9);Enoyl-[acyl-carrier-protein] reductase [FMN] (EC 1.3.1.9) homolog(BSU... <Preview truncated at 128 characters> (EC 1.3.1.0), no gene assigned.
- 13-methyl-trans-tetra-dec-2-enoyl-ACP + H+ + NADH => 13-methyl-tetra-decanoyl-ACP + NAD+ in the cytoplasm. Enoyl-[acyl-carrier-protein] reductase [NADh] (EC 1.3.1.9);Enoyl-[acyl-carrier-protein] reductase [FMN] (EC 1.3.1.9) homolog(BSU... <Preview truncated at 128 characters> (EC 1.3.1.0), no gene assigned.
- 13-methyl-tetra-decanoyl-ACP + CoA => Acyl carrier protein + Iso C150 CoA in the cytoplasm. Malonyl CoA-acyl carrier protein transacylase (EC 2.3.1.39) (EC 2.3.1.0), no gene assigned.
- Iso C150 CoA + Glycerol 3-phosphate => 1-isopentadecanoyl-sn-glycerol 3-phosphate + CoA in the cytoplasm. Phosphate:acyl-ACP acyltransferase PlsX;Acyl-phosphate:glycerol-3-phosphate O-acyltransferase PlsY(BSU18070) (EC 2.3.1.15), no gene assigned.
- 1-isopentadecanoyl-sn-glycerol 3-phosphate + Iso C150 CoA => 1,2-diisopentadecanoyl-sn-glycerol 3-phosphate + CoA in the cytoplasm. 1-acyl-sn-glycerol-3-phosphate acyltransferase (EC 2.3.1.51), no gene assigned.
- 15-methyl-trans-hexa-dec-2-enoyl-ACP + H+ + NADH => 15-methyl-hexa-decanoyl-ACP + NAD+ in the cytoplasm. Enoyl-[acyl-carrier-protein] reductase [NADh] (EC 1.3.1.9);Enoyl-[acyl-carrier-protein] reductase [FMN] (EC 1.3.1.9) homolog(BSU... <Preview truncated at 128 characters> (EC 1.3.1.0), no gene assigned.
- 15-methyl-hexa-decanoyl-ACP + CoA => Acyl carrier protein + fa11coa|Iso-C17:0 CoA Isoheptadecanoyl-CoA in the cytoplasm. Malonyl CoA-acyl carrier protein transacylase (EC 2.3.1.39) (EC 2.3.1.0), no gene assigned.
- fa11coa|Iso-C17:0 CoA Isoheptadecanoyl-CoA + Glycerol 3-phosphate => CoA + 1-isoheptadecanoyl-sn-glycerol 3-phosphate in the cytoplasm. Phosphate:acyl-ACP acyltransferase PlsX;Acyl-phosphate:glycerol-3-phosphate O-acyltransferase PlsY(BSU18070) (EC 2.3.1.15), no gene assigned.
- fa11coa|Iso-C17:0 CoA Isoheptadecanoyl-CoA + 1-isoheptadecanoyl-sn-glycerol 3-phosphate => 1,2-diisoheptadecanoyl-sn-glycerol 3-phosphate + CoA in the cytoplasm. 1-acyl-sn-glycerol-3-phosphate acyltransferase (EC 2.3.1.51), no gene assigned.
- 4-methyl-trans-pent-2-enoyl-ACP + H+ + NADH => 4-methyl-pentanoyl-ACP + NAD+ in the cytoplasm. Enoyl-[acyl-carrier-protein] reductase [NADh] (EC 1.3.1.9);Enoyl-[acyl-carrier-protein] reductase [FMN] (EC 1.3.1.9) homolog(BSU... <Preview truncated at 128 characters> (EC 1.3.1.0), no gene assigned.
- 6-methyl-trans-hept-2-enoyl-ACP + H+ + NADH => 6-methyl-heptanoyl-ACP + NAD+ in the cytoplasm. Enoyl-[acyl-carrier-protein] reductase [NADh] (EC 1.3.1.9);Enoyl-[acyl-carrier-protein] reductase [FMN] (EC 1.3.1.9) homolog(BSU... <Preview truncated at 128 characters> (EC 1.3.1.0), no gene assigned.
- 8-methyl-trans-non-2-enoyl-ACP + H+ + NADH => 8-methyl-nonanoyl-ACP + NAD+ in the cytoplasm. Enoyl-[acyl-carrier-protein] reductase [NADh] (EC 1.3.1.9);Enoyl-[acyl-carrier-protein] reductase [FMN] (EC 1.3.1.9) homolog(BSU... <Preview truncated at 128 characters> (EC 1.3.1.0), no gene assigned.
- 12-methyl-trans-tridec-2-enoyl-ACP + H+ + NADH => 12-methyl-tridecanoyl-ACP + NAD+ in the cytoplasm. Enoyl-[acyl-carrier-protein] reductase [NADh] (EC 1.3.1.9);Enoyl-[acyl-carrier-protein] reductase [FMN] (EC 1.3.1.9) homolog(BSU... <Preview truncated at 128 characters> (EC 1.3.1.0), no gene assigned.
- 12-methyl-tridecanoyl-ACP + CoA => Acyl carrier protein + Iso C140 CoA in the cytoplasm. Malonyl CoA-acyl carrier protein transacylase (EC 2.3.1.39) (EC 2.3.1.0), no gene assigned.
- Iso C140 CoA + Glycerol 3-phosphate => 1-tetradecanoyl-sn-glycerol 3-phosphate + CoA in the cytoplasm. Phosphate:acyl-ACP acyltransferase PlsX;Acyl-phosphate:glycerol-3-phosphate O-acyltransferase PlsY(BSU18070) (EC 2.3.1.15), no gene assigned.
- 14-methyl-trans-pentadec-2-enoyl-ACP + H+ + NADH => 14-methyl-pentadecanoyl-ACP + NAD+ in the cytoplasm. Enoyl-[acyl-carrier-protein] reductase [NADh] (EC 1.3.1.9);Enoyl-[acyl-carrier-protein] reductase [FMN] (EC 1.3.1.9) homolog(BSU... <Preview truncated at 128 characters> (EC 1.3.1.0), no gene assigned.
- 14-methyl-pentadecanoyl-ACP + CoA => Acyl carrier protein + Iso C160 CoA in the cytoplasm. Malonyl CoA-acyl carrier protein transacylase (EC 2.3.1.39) (EC 2.3.1.0), no gene assigned.
- Iso C160 CoA + Glycerol 3-phosphate => 1-hexadecanoyl-sn-glycerol 3-phosphate + CoA in the cytoplasm. Phosphate:acyl-ACP acyltransferase PlsX;Acyl-phosphate:glycerol-3-phosphate O-acyltransferase PlsY(BSU18070) (EC 2.3.1.15), no gene assigned.
- H+ + NADH + Trans-Octodec-2-enoyl-ACP => NAD+ + Octodecanoyl-ACP in the cytoplasm. Enoyl-[acyl-carrier-protein] reductase [NADh] (EC 1.3.1.9);Enoyl-[acyl-carrier-protein] reductase [FMN] (EC 1.3.1.9) homolog(BSU... <Preview truncated at 128 characters> (EC 1.3.1.0), no gene assigned.